Nitrogen metabolism in Escherichia coli P0301867 13
Subsystem of AGORA2 Escherichia coli P0301867 13, a genome-scale metabolic model of Escherichia coli P0301867 13, version 2.01. It holds 3 reactions and 2 genes.

1. nitric oxide dioxygenase, EC 1.14.12.17
   Nicotinamide adenine dinucleotide - reduced + 2 Nitric oxide + 2 O2 => proton + Nicotinamide adenine dinucleotide + 2 Nitrate  (cytosol)
   Genes: 1125642.3.2844_88.peg
   MetaNetX MNXR3849

2. nitric oxide dioxygenase, EC 1.14.12.17
   Nicotinamide adenine dinucleotide phosphate - reduced + 2 Nitric oxide + 2 O2 => proton + Nicotinamide adenine dinucleotide phosphate + 2 Nitrate  (cytosol)
   Genes: 1125642.3.2844_88.peg
   MetaNetX MNXR3850

3. Ureidoglycolate hydrolase, EC 3.5.3.19
   Water + 2 proton + (-)-Ureidoglycolate => Carbon dioxide + glyoxylate + 2 Ammonium  (cytosol)
   Genes: ECP030186713_RS03205
   MetaNetX MNXR84388